1655.52 (emmamglass/PATHGENN): Arachidonic acid metabolism
Organism: Actinomyces naeslundii
4 reactions and 1 gene.
The model file names no subsystems; reactions are grouped by the subsystem or pathway that their identifiers have in BiGG, VMH, KEGG or MetaCyc, so a group may be only a fragment of its pathway.
Identifiers like tbh:Tbon_07320 are KEGG genes, often of other species, which seem to stand in for this genome's matching genes.

reaction | equation | compartment | EC | gene rule | PMID
5,6-EET hydrolase | 5,6-DHET → 5,6-EET + H2O | cytosol | 3.3.2.10 | tbh:Tbon_07320 | -
11,12-EET hydrolase | 11,12-DHET → 11,12-EET + H2O | cytosol | 3.3.2.10 | tbh:Tbon_07320 | -
8,9-EET hydrolase | 8,9-DHET → 8,9-EET + H2O | cytosol | 3.3.2.10 | tbh:Tbon_07320 | -
14,15-EET hydrolase | 14,15-DHET → 14,15-EET + H2O | cytosol | 3.3.2.10 | tbh:Tbon_07320 | -